One subsystem of Model Exported from COBRA Toolbox (gibbslab/GSMs), a genome-scale metabolic model of an organism or community that the file does not name: 49 reactions and 214 genes.
The model file names no subsystems; reactions are grouped by the subsystem or pathway that their identifiers have in BiGG, VMH, KEGG or MetaCyc, so a group may be only a fragment of its pathway.

1. 3,4-Dihydroxyphenylacetaldehyde:NADP+ oxidoreductase
   NADP+ + CoA + Caffeic aldehyde <=> H+ + NADPH + Caffeoyl_CoA  (cytosol)
   Genes: 102580211 and 102577453

2. 5-O-caffeoylshikimic acid:shikimate hydroxycinnamoyltransferase
   CoA + 5_O_Caffeoylshikimic acid <=> Shikimate + Caffeoyl_CoA  (cytosol)
   Genes: 102577662

3. R10701
   H2O + 5_O_Caffeoylshikimic acid <=> Shikimate + Caffeate  (cytosol)
   Genes: 102585209

4. S-Adenosyl-L-methionine:3,4-dihydroxy-trans-cinnamate
   S_Adenosyl_L_methionine + Caffeate <=> S_Adenosyl_L_homocysteine + Ferulate  (cytosol)
   Genes: 102598963 and 102599285 and 102599938 and 102601955 and 102590869 and 107058365

5. Ferulate:CoA ligase (AMP-forming)
   ATP + CoA + Ferulate => AMP + Diphosphate + Feruloyl_CoA  (cytosol)
   Genes: 102597265 and 102584603 and 102581073 and 102590237 and 102596056 and 102594991 and 102589212 and 102589793

6. Coniferyl aldehyde:NADP+ oxidoreductase (CoA-cinnamoylating)
   NADP+ + CoA + Coniferyl aldehyde <=> H+ + NADPH + Feruloyl_CoA  (cytosol)
   Genes: 102580211 and 102577453

7. Coniferyl aldehyde:NAD oxidoreductase
   H2O + NAD+ + Coniferyl aldehyde <=> NADH + H+ + Ferulate  (cytosol)
   Genes: 102591575

8. rxn02554
   H+ + NADPH + Oxygen + Ferulate => H2O + NADP+ + 5_Hydroxyferulic acid methyl ester  (cytosol)
   Genes: 102604007

9. 4-coumarate:CoA ligase (AMP-forming)
   ATP + CoA + 5_Hydroxyferulic acid methyl ester => AMP + Diphosphate + 5_Hydroxyferuloyl_CoA  (cytosol)
   Genes: 102597265 and 102584603 and 102581073 and 102590237 and 102596056 and 102594991 and 102589212 and 102589793

10. cinnamaldehyde:NADP+ oxidoreductase (CoA-cinnamoylating)
   H+ + NADPH + 5_Hydroxyferuloyl_CoA <=> NADP+ + CoA + 5_Hydroxyconiferaldehyde  (cytosol)
   Genes: 102580211 and 102577453

11. cinnamyl-alcohol:NADP+ oxidoreductase
   H+ + NADPH + 5_Hydroxyconiferaldehyde <=> NADP+ + 5_Hydroxyconiferyl alcohol  (cytosol)
   Genes: 102584791 and 102584649 and 102599810 and 102589424 and 102602480 and 102595669 and 102579562 and 102593046 and 102594234 and 102604900 and 102598492 and 102600145 and 102595339 and 102596010 and 102581654 and 102581912 and 102589753 and 107061631

12. S-adenosyl-L-methionine:3,4-dihydroxy-trans-cinnamate
   S_Adenosyl_L_methionine + 5_Hydroxyconiferyl alcohol <=> S_Adenosyl_L_homocysteine + Sinapyl alcohol  (cytosol)
   Genes: 102598963 and 102599285 and 102599938 and 102601955 and 102590869 and 107058365

13. S-Adenosyl-L-methionine:3,4-dihydroxy-trans-cinnamate
   S_Adenosyl_L_methionine + 5_Hydroxyferulate <=> S_Adenosyl_L_homocysteine + Sinapate  (cytosol)
   Genes: 102598963 and 102599285 and 102599938 and 102601955 and 102590869 and 107058365

14. caffeic aldehyde:3,4-dihydroxy-trans-cinnamate 3-O-methyltransferase
   S_Adenosyl_L_methionine + Caffeic aldehyde <=> S_Adenosyl_L_homocysteine + Coniferyl aldehyde  (cytosol)
   Genes: 102598963 and 102599285 and 102599938 and 102601955 and 102590869 and 107058365

15. coniferyl alcohol:NADP+ oxidoreductase
   NADP+ + Coniferyl alcohol <=> H+ + NADPH + Coniferyl aldehyde  (cytosol)
   Genes: 102584791 and 102584649 and 102599810 and 102589424 and 102602480 and 102595669 and 102579562 and 102593046 and 102594234 and 102604900 and 102598492 and 102600145 and 102595339 and 102596010 and 102581654 and 102581912 and 102589753 and 107061631

16. Coniferyl aldehyde:NADP oxidoreductase
   H2O + NADP+ + Coniferyl aldehyde => H+ + NADPH + Ferulate  (cytosol)
   Genes: 102591575

17. rxn04426
   H+ + NADPH + Oxygen + Coniferyl aldehyde => H2O + NADP+ + 5_Hydroxyconiferaldehyde  (cytosol)
   Genes: 102604007

18. S-adenosyl-L-methionine:3,4-dihydroxy-trans-cinnamate
   S_Adenosyl_L_methionine + 5_Hydroxyconiferaldehyde <=> S_Adenosyl_L_homocysteine + Sinapoyl aldehyde  (cytosol)
   Genes: 102598963 and 102599285 and 102599938 and 102601955 and 102590869 and 107058365

19. S-adenosyl-L-methionine:3,4-dihydroxy-trans-cinnamate
   S_Adenosyl_L_methionine + Caffeyl alcohol <=> S_Adenosyl_L_homocysteine + Coniferyl alcohol  (cytosol)
   Genes: 102598963 and 102599285 and 102599938 and 102601955 and 102590869 and 107058365

20. Donor:hydrogen-peroxide oxidoreductase
   Coniferyl alcohol <=> Guaiacyl lignin  (cytosol)
   Genes: (102606008 and 102595940 and 102587618 and 102594314 and 102598276 and 102581043 and 102596217 and 102586311 and 102602226 and 102578391 and 102580657 and 102586957 and 102587612 and 102590326 and 102601994 and 102597303 and 102593546 and 102585990 and 102586327 and 102604601 and 102592844 and 102591823 and 102602103 and 102585502 and 102591916 and 102588377 and 102600390 and 102581939 and 102581969 and 102592332 and 102590031 and 102578144 and 102601606 and 102597050 and 102587127 and 102602247 and 102581076 and 102585258 and 102596033 and 102599828 and 102578497 and 102578844 and 102592222 and 102595116 and 102598634 and 102606159 and 102580868 and 102581336 and 102596274 and 102597272 and 102589695 and 102590030 and 102593714 and 102596602 and 102599553 and 102587234 and 102584546 and 102604048 and 102592830 and 102603002 and 102591535 and 102580092 and 102605677 and 102588249 and 102590446 and 102582282 and 102595823 and 102599501 and 102603430 and 102589372 and 102603099 and 102592018 and 102604538 and 102585597 and 102595600 and 102594073 and 102593430 and 102593757 and 102588050 and 102590852 and 102592433 and 102593660 and 102592776 and 102582401 and 102592099 and 102593113 and 102578600 and 102602219 and 102593508 and 102586652 and 102587638 and 102587115 and 102597489 and 102594431 and 102587446 and 102581669 and 102583921 and 102577694 and 102605292 and 102593639 and 102591445 and 102593170 and 102597377 and 102587386 and 102585345 and 107059354 and 107059468 and 102582765 and 102594915 and 107057931 and 107057932 and 107057722 and 107058030 and 102587355 and 107058562 and 107058565 and 107057699 and 107057716 and 107063518) or 102604099

21. rxn04427
   H+ + NADPH + Oxygen + Coniferyl alcohol <=> H2O + NADP+ + 5_Hydroxyconiferyl alcohol  (cytosol)
   Genes: 102604007

22. donor:hydrogen-peroxide oxidoreductase
   5_Hydroxyconiferyl alcohol => 5_Hydroxy_guaiacyl lignin  (cytosol)
   Genes: (102606008 and 102595940 and 102587618 and 102594314 and 102598276 and 102581043 and 102596217 and 102586311 and 102602226 and 102578391 and 102580657 and 102586957 and 102587612 and 102590326 and 102601994 and 102597303 and 102593546 and 102585990 and 102586327 and 102604601 and 102592844 and 102591823 and 102602103 and 102585502 and 102591916 and 102588377 and 102600390 and 102581939 and 102581969 and 102592332 and 102590031 and 102578144 and 102601606 and 102597050 and 102587127 and 102602247 and 102581076 and 102585258 and 102596033 and 102599828 and 102578497 and 102578844 and 102592222 and 102595116 and 102598634 and 102606159 and 102580868 and 102581336 and 102596274 and 102597272 and 102589695 and 102590030 and 102593714 and 102596602 and 102599553 and 102587234 and 102584546 and 102604048 and 102592830 and 102603002 and 102591535 and 102580092 and 102605677 and 102588249 and 102590446 and 102582282 and 102595823 and 102599501 and 102603430 and 102589372 and 102603099 and 102592018 and 102604538 and 102585597 and 102595600 and 102594073 and 102593430 and 102593757 and 102588050 and 102590852 and 102592433 and 102593660 and 102592776 and 102582401 and 102592099 and 102593113 and 102578600 and 102602219 and 102593508 and 102586652 and 102587638 and 102587115 and 102597489 and 102594431 and 102587446 and 102581669 and 102583921 and 102577694 and 102605292 and 102593639 and 102591445 and 102593170 and 102597377 and 102587386 and 102585345 and 107059354 and 107059468 and 102582765 and 102594915 and 107057931 and 107057932 and 107057722 and 107058030 and 102587355 and 107058562 and 107058565 and 107057699 and 107057716 and 107063518) or 102604099

23. UDPglucose:coniferyl-alcohol 4'-beta-D-glucosyltransferase
   UDP_glucose + Coniferyl alcohol => UDP + Coniferin  (cytosol)
   Genes: 102582599 and 102582381 and 102601479 and 107060575

24. S-adenosyl-L-methionine:caffeoyl-CoA 3-O-methyltransferase
   S_Adenosyl_L_methionine + 5_Hydroxyferuloyl_CoA <=> S_Adenosyl_L_homocysteine + Sinapoyl_CoA  (cytosol)
   Genes: 102586472 and 102586332 and 102595685 and 102578946 and 102599242 and 102586657 and 102585995

25. 2-Aminomuconate aminohydrolase
   NADP+ + CoA + Sinapoyl aldehyde <=> H+ + NADPH + Sinapoyl_CoA  (cytosol)
   Genes: 102580211 and 102577453

26. Sinapyl alcohol:NADP+ oxidoreductase
   NADP+ + Sinapyl alcohol <=> H+ + NADPH + Sinapoyl aldehyde  (cytosol)
   Genes: 102584791 and 102584649 and 102599810 and 102589424 and 102602480 and 102595669 and 102579562 and 102593046 and 102594234 and 102604900 and 102598492 and 102600145 and 102595339 and 102596010 and 102581654 and 102581912 and 102589753 and 107061631

27. sinapoyl aldehyde:NAD oxidoreductase
   H2O + NAD+ + Sinapoyl aldehyde <=> NADH + H+ + Sinapate  (cytosol)
   Genes: 102591575

28. Sinapate:CoA ligase (AMP-forming)
   ATP + CoA + Sinapate => AMP + Diphosphate + Sinapoyl_CoA  (cytosol)
   Genes: 102597265 and 102584603 and 102581073 and 102590237 and 102596056 and 102594991 and 102589212 and 102589793

29. UDPglucose:sinapate D-glucosyltransferase
   UDP_glucose + Sinapate => UDP + 1_O_Sinapoyl_beta_D_glucose  (cytosol)

30. 1-O-(4-Hydroxy-3,5-dimethoxycinnamoyl)-beta-D-glucose:choline
   Choline + 1_O_Sinapoyl_beta_D_glucose => D_Glucose + Sinapine  (cytosol)

31. beta-D-Glucosyl-2-coumarinate glucohydrolase
   H2O + cis_beta_D_Glucosyl_2_hydroxycinnamate <=> D_Glucose + cis_2_Hydroxycinnamate  (cytosol)
   Genes: (102597190 and 102601570 and 102606299 and 102603190 and 102587220 and 102585327 and 102602430 and 102593844 and 102588295 and 102580126) or (102583088 and 102587222 and 102592848 and 102586879 and 102586545 and 102599864 and 102584844 and 102593436 and 102602599 and 102593011) or (102588353 and 102588686 and 102579818 and 102605187 and 102604517 and 102584301 and 102589015 and 102582742 and 107060801 and 102582394 and 102591084)

32. 1-O-Sinapoyl-beta-D-glucose:(S)-malate O-sinapoyltransferase
   (S)_Malate + 1_O_Sinapoyl_beta_D_glucose => D_Glucose + Sinapoyl malate  (cytosol)

33. sinapoyl aldehyde:NADP oxidoreductase
   H2O + NADP+ + Sinapoyl aldehyde => H+ + NADPH + Sinapate  (cytosol)
   Genes: 102591575

34. Donor:hydrogen-peroxide oxidoreductase
   Sinapyl alcohol <=> Syringyl lignin  (cytosol)
   Genes: (102606008 and 102595940 and 102587618 and 102594314 and 102598276 and 102581043 and 102596217 and 102586311 and 102602226 and 102578391 and 102580657 and 102586957 and 102587612 and 102590326 and 102601994 and 102597303 and 102593546 and 102585990 and 102586327 and 102604601 and 102592844 and 102591823 and 102602103 and 102585502 and 102591916 and 102588377 and 102600390 and 102581939 and 102581969 and 102592332 and 102590031 and 102578144 and 102601606 and 102597050 and 102587127 and 102602247 and 102581076 and 102585258 and 102596033 and 102599828 and 102578497 and 102578844 and 102592222 and 102595116 and 102598634 and 102606159 and 102580868 and 102581336 and 102596274 and 102597272 and 102589695 and 102590030 and 102593714 and 102596602 and 102599553 and 102587234 and 102584546 and 102604048 and 102592830 and 102603002 and 102591535 and 102580092 and 102605677 and 102588249 and 102590446 and 102582282 and 102595823 and 102599501 and 102603430 and 102589372 and 102603099 and 102592018 and 102604538 and 102585597 and 102595600 and 102594073 and 102593430 and 102593757 and 102588050 and 102590852 and 102592433 and 102593660 and 102592776 and 102582401 and 102592099 and 102593113 and 102578600 and 102602219 and 102593508 and 102586652 and 102587638 and 102587115 and 102597489 and 102594431 and 102587446 and 102581669 and 102583921 and 102577694 and 102605292 and 102593639 and 102591445 and 102593170 and 102597377 and 102587386 and 102585345 and 107059354 and 107059468 and 102582765 and 102594915 and 107057931 and 107057932 and 107057722 and 107058030 and 102587355 and 107058562 and 107058565 and 107057699 and 107057716 and 107063518) or 102604099

35. UDPglucose:coniferyl-alcohol 4'-beta-D-glucosyltransferase
   UDP_glucose + Sinapyl alcohol => UDP + Syringin  (cytosol)
   Genes: 102582599 and 102582381 and 102601479 and 107060575

36. 3,4-Dihydroxy-trans-cinnamate:CoA ligase (AMP-forming)
   ATP + CoA + Caffeate => AMP + Diphosphate + Caffeoyl_CoA  (cytosol)
   Genes: 102597265 and 102584603 and 102581073 and 102590237 and 102596056 and 102594991 and 102589212 and 102589793

37. 4-Coumaroyl-CoA:shikimate O-(hydroxycinnamoyl)transferase
   Shikimate + p_Coumaroyl_CoA => CoA + 4_Coumaroylshikimate  (cytosol)
   Genes: 102577662

38. trans-5-O-(4-coumaroyl)-D-shikimate,NADPH:oxygen oxidoreductase
   H+ + NADPH + Oxygen + 4_Coumaroylshikimate => H2O + NADP+ + 5_O_Caffeoylshikimic acid  (cytosol)
   Genes: 102590870 and 102590484 and 102590830 and 102578406 and 102590105 and 102593896 and 102585799 and 102603170 and 102606401 and 102578747 and 102586130 and 107059425

39. cinnamyl-alcohol:NADP+ oxidoreductase
   H+ + NADPH + Caffeic aldehyde <=> NADP+ + Caffeyl alcohol  (cytosol)
   Genes: 102584791 and 102584649 and 102599810 and 102589424 and 102602480 and 102595669 and 102579562 and 102593046 and 102594234 and 102604900 and 102598492 and 102600145 and 102595339 and 102596010 and 102581654 and 102581912 and 102589753 and 107061631

40. trans-Cinnamate:CoA ligase (AMP-forming)
   ATP + CoA + trans_Cinnamate <=> AMP + Diphosphate + Cinnamoyl_CoA  (cytosol)
   Genes: 102597265 and 102584603 and 102581073 and 102590237 and 102596056 and 102594991 and 102589212 and 102589793

41. trans-cinnamate,NADPH:oxygen oxidoreductase (4-hydroxylating)
   H+ + NADPH + Oxygen + Cinnamoyl_CoA <=> H2O + NADP+ + p_Coumaroyl_CoA  (cytosol)
   Genes: 102605644 and 102586761

42. 4-Hydroxycinnamyl aldehyde:NADP+ oxidoreductase (CoA-cinnamoylating)
   H+ + NADPH + p_Coumaroyl_CoA => NADP+ + CoA + 4_Hydroxycinnamyl aldehyde  (cytosol)
   Genes: 102580211 and 102577453

43. 4-Coumaryl alcohol:NADP+ oxidoreductase
   H+ + NADPH + 4_Hydroxycinnamyl aldehyde => NADP+ + 4_Coumaryl alcohol  (cytosol)
   Genes: 102584791 and 102584649 and 102599810 and 102589424 and 102602480 and 102595669 and 102579562 and 102593046 and 102594234 and 102604900 and 102598492 and 102600145 and 102595339 and 102596010 and 102581654 and 102581912 and 102589753 and 107061631

44. Donor:hydrogen-peroxide oxidoreductase
   4_Coumaryl alcohol => p_Hydroxyphenyl lignin  (cytosol)
   Genes: (102606008 and 102595940 and 102587618 and 102594314 and 102598276 and 102581043 and 102596217 and 102586311 and 102602226 and 102578391 and 102580657 and 102586957 and 102587612 and 102590326 and 102601994 and 102597303 and 102593546 and 102585990 and 102586327 and 102604601 and 102592844 and 102591823 and 102602103 and 102585502 and 102591916 and 102588377 and 102600390 and 102581939 and 102581969 and 102592332 and 102590031 and 102578144 and 102601606 and 102597050 and 102587127 and 102602247 and 102581076 and 102585258 and 102596033 and 102599828 and 102578497 and 102578844 and 102592222 and 102595116 and 102598634 and 102606159 and 102580868 and 102581336 and 102596274 and 102597272 and 102589695 and 102590030 and 102593714 and 102596602 and 102599553 and 102587234 and 102584546 and 102604048 and 102592830 and 102603002 and 102591535 and 102580092 and 102605677 and 102588249 and 102590446 and 102582282 and 102595823 and 102599501 and 102603430 and 102589372 and 102603099 and 102592018 and 102604538 and 102585597 and 102595600 and 102594073 and 102593430 and 102593757 and 102588050 and 102590852 and 102592433 and 102593660 and 102592776 and 102582401 and 102592099 and 102593113 and 102578600 and 102602219 and 102593508 and 102586652 and 102587638 and 102587115 and 102597489 and 102594431 and 102587446 and 102581669 and 102583921 and 102577694 and 102605292 and 102593639 and 102591445 and 102593170 and 102597377 and 102587386 and 102585345 and 107059354 and 107059468 and 102582765 and 102594915 and 107057931 and 107057932 and 107057722 and 107058030 and 102587355 and 107058562 and 107058565 and 107057699 and 107057716 and 107063518) or 102604099

45. UDPglucose:coniferyl-alcohol 4'-beta-D-glucosyltransferase
   UDP_glucose + 4_Coumaryl alcohol => UDP + 4_Hydroxycinnamyl alcohol 4_D_glucoside  (cytosol)
   Genes: 102582599 and 102582381 and 102601479 and 107060575

46. p-coumaroyl-CoA:quinate hydroxycinnamoyltransferase
   p_Coumaroyl_CoA + Quinate => CoA + p_Coumaroyl quinic acid  (cytosol)
   Genes: 102577662

47. trans-5-O-(4-coumaroyl)-D-quinate,NADPH:oxygen oxidoreductase
   H+ + NADPH + Oxygen + p_Coumaroyl quinic acid => H2O + NADP+ + Chlorogenate  (cytosol)
   Genes: 102590870 and 102590484 and 102590830 and 102578406 and 102590105 and 102593896 and 102585799 and 102603170 and 102606401 and 102578747 and 102586130 and 107059425

48. Caffeoyl-CoA:quinate O-(hydroxycinnamoyl)transferase
   CoA + Chlorogenate => Caffeoyl_CoA + Quinate  (cytosol)
   Genes: 102577662

49. cinnamaldehyde:NADP+ oxidoreductase (CoA-cinnamoylating)
   H+ + NADPH + Cinnamoyl_CoA => NADP+ + CoA + Cinnamaldehyde  (cytosol)
   Genes: 102580211 and 102577453

Genes: 102580211, 102577453, 102598963, 102599285, 102599938, 102601955, 102590869, 107058365, 102584791, 102584649, 102599810, 102589424, 102602480, 102595669, 102579562, 102593046, 102594234, 102604900, 102598492, 102600145, 102595339, 102596010, 102581654, 102581912, 102589753, 107061631, 102606008, 102595940, 102587618, 102594314, 102598276, 102581043, 102596217, 102586311, 102602226, 102578391, 102580657, 102586957, 102587612, 102590326, 102601994, 102597303, 102593546, 102585990, 102586327, 102604601, 102592844, 102591823, 102602103, 102585502, 102591916, 102588377, 102600390, 102581939, 102581969, 102592332, 102590031, 102578144, 102601606, 102597050, 102587127, 102602247, 102581076, 102585258, 102596033, 102599828, 102578497, 102578844, 102592222, 102595116, 102598634, 102606159, 102580868, 102581336, 102596274, 102597272, 102589695, 102590030, 102593714, 102596602, 102599553, 102587234, 102584546, 102604048, 102592830, 102603002, 102591535, 102580092, 102605677, 102588249, 102590446, 102582282, 102595823, 102599501, 102603430, 102589372, 102603099, 102592018, 102604538, 102585597, 102595600, 102594073, 102593430, 102593757, 102588050, 102590852, 102592433, 102593660, 102592776, 102582401, 102592099, 102593113, 102578600, 102602219, 102593508, 102586652, 102587638, 102587115, 102597489, 102594431, 102587446, 102581669, 102583921, 102577694, 102605292, 102593639, 102591445, 102593170, 102597377, 102587386, 102585345, 107059354, 107059468, 102582765, 102594915, 107057931, 107057932, 107057722, 107058030, 102587355, 107058562, 107058565, 107057699, 107057716, 107063518, 102604099, 102597190, 102601570, 102606299, 102603190, 102587220, 102585327, 102602430, 102593844, 102588295, 102580126, 102583088, 102587222, 102592848, 102586879, 102586545, 102599864, 102584844, 102593436, 102602599, 102593011, 102588353, 102588686, 102579818, 102605187, 102604517, 102584301, 102589015, 102582742, 107060801, 102582394, 102591084, 102586472, 102586332, 102595685, 102578946, 102599242, 102586657, 102585995, 102597265, 102584603, 102581073, 102590237, 102596056, 102594991, 102589212, 102589793, 102591575, 102604007, 102585209, 102605644, 102586761, 102577662, 102590870, 102590484, 102590830, 102578406, 102590105, 102593896, 102585799, 102603170, 102606401, 102578747, 102586130, 107059425, 102582599, 102582381, 102601479, 107060575

Subsystem: Phenylpropanoid biosynthesis